Alanine and aspartate metabolism in an organism or community that the file does not name
Subsystem of Leaf187 (apachecolab/GEM-Generation-Pipeline), a genome-scale metabolic model of an organism or community that the file does not name. It holds 9 reactions and 10 genes.

1. Alanine glyoxylate aminotransferase  irreversible (AGTi), EC 2.6.1.44
   L-Alanine + Glyoxylate ⇌ Glycine + Pyruvate  (cytosol)
   Genes: WP_055968148.1
   Rhea 24248, 24249; KEGG R00369; MetaNetX MNXR95618

2. L-alanine dehydrogenase (ALAD_L), EC 1.4.1.1
   L-Alanine + H_2O + NAD+ → H+ + NADH + Ammonium + Pyruvate  (cytosol)
   Genes: WP_029342897.1
   Rhea 18405, 18406; KEGG R00396; MetaNetX MNXR154530

3. Alanine racemase (ALAR), EC 5.1.1.1
   L-Alanine ⇌ D-Alanine  (cytosol)
   Genes: WP_023469625.1 or WP_055966600.1 or WP_055968660.1
   Rhea 20249, 20250; KEGG R00401; MetaNetX MNXR95693

4. Argininosuccinate lyase (ARGSL), EC 4.3.2.1
   N(omega)-(L-Arginino)succinate ⇌ L-Arginine + Fumarate  (cytosol)
   Genes: WP_023467114.1
   Rhea 24020, 24021; KEGG R01086; MetaNetX MNXR138059

5. Argininosuccinate synthase (ARGSS), EC 6.3.4.5
   L-Aspartate + ATP + L-Citrulline → AMP + N(omega)-(L-Arginino)succinate + H+ + Diphosphate  (cytosol)
   Genes: WP_023467113.1
   Rhea 10932, 10933; KEGG R01954; MetaNetX MNXR138060

6. Argininosuccinate synthase, reversible (ARGSS2)
   L-Aspartate + ATP + L-Citrulline → AMP + N(omega)-(L-Arginino)succinate + H+ + Diphosphate  (cytosol)
   Genes: WP_023467113.1
   KEGG R01954; MetaNetX MNXR138060

7. L-asparaginase (ASNN), EC 3.5.1.1, 3.5.1.38, 3.5.5.4
   L-Asparagine + H_2O → L-Aspartate + Ammonium  (cytosol)
   Genes: WP_023468652.1
   Rhea 21016, 21017; KEGG R00485; MetaNetX MNXR192440

8. Asparagine synthetase (ASNS2), EC 6.3.1.1, 6.3.5.4
   L-Aspartate + ATP + Ammonium → AMP + L-Asparagine + H+ + Diphosphate  (cytosol)
   Genes: WP_035398809.1
   Rhea 11372, 11373; KEGG R00483; MetaNetX MNXR96060

9. Aspartate transaminase (ASPTA), EC 2.6.1.1
   2-Oxoglutarate + L-Aspartate ⇌ L-Glutamate + Oxaloacetate  (cytosol)
   Genes: WP_055968601.1
   Rhea 21824, 21825; KEGG R00355; MetaNetX MNXR192556

Genes: WP_055968148.1, WP_029342897.1, WP_023469625.1, WP_055966600.1, WP_055968660.1, WP_023467114.1, WP_023467113.1, WP_023468652.1, WP_035398809.1, WP_055968601.1